Path2Models BMID000000140696: Pentose phosphate pathway
Organism: Buchnera aphidicola (Cinara tujafilina)
16 reactions and 20 genes.
The model assigns no subsystems; reactions are grouped by the KEGG pathway of their KEGG reaction, so a group may be only a fragment of its pathway. Arrows are two-way because the pipeline did not curate directions.

1. D-fructose-1,6-bisphosphate D-glyceraldehyde-3-phosphate-lyase (glycerone-phosphate-forming) (MNXR2184_i), EC 4.1.2.13
   D-fructofuranose 1,6-bisphosphate(4-) ⇌ D-glyceraldehyde 3-phosphate + glycerone phosphate  (intracellular)
   Genes: BCTU_294 or MetaCyc_BU451_MONOMER

2. Sedoheptulose-7-phosphate:D-glyceraldehyde-3-phosphate glycolaldehyde transferase (MNXR56324_i), EC 2.2.1.1
   sedoheptulose 7-phosphate(2-) + D-glyceraldehyde 3-phosphate ⇌ D-xylulose 5-phosphate(2-) + D-ribose 5-phosphate  (intracellular)
   Genes: BCTU_059 or MetaCyc_BU094_MONOMER

3. ATP:D-ribose-5-phosphate diphosphotransferase (MNXR55861_i), EC 2.7.6.1
   H(+) + AMP + 5-phosphoribosyl diphosphate ⇌ ATP + D-ribose 5-phosphate  (intracellular)
   Genes: BCTU_114 or MetaCyc_BU169_MONOMER

4. D-ribose-5-phosphate aldose-ketose-isomerase (MNXR55894_i), EC 5.3.1.20, 5.3.1.6
   D-ribulose 5-phosphate(2-) ⇌ D-ribose 5-phosphate  (intracellular)
   Genes: BCTU_273 or MetaCyc_BU411_MONOMER

5. D-Ribose 1,5-phosphomutase (MNXR55844_i), EC 5.4.2.2, 5.4.2.7
   alpha-D-ribose 1-phosphate(2-) ⇌ D-ribose 5-phosphate  (intracellular)
   Genes: MetaCyc_BU542_MONOMER

6. D-Ribulose-5-phosphate 3-epimerase (MNXR4653_i), EC 5.1.3.1
   D-xylulose 5-phosphate(2-) ⇌ D-ribulose 5-phosphate(2-)  (intracellular)
   Genes: BCTU_362 or MetaCyc_BU537_MONOMER

7. 6-phospho-D-gluconate:NADP+ 2-oxidoreductase (decarboxylating) (MNXR2793_i), EC 1.1.1.-, 1.1.1.44
   CO(2) + D-ribulose 5-phosphate(2-) + NADPH ⇌ 6-phosphonatooxy-D-gluconate + NADP(+)  (intracellular)
   Genes: BCTU_072 or MetaCyc_BU107_MONOMER

8. 6-Phospho-D-glucono-1,5-lactone lactonohydrolase (MNXR4190_i), EC 3.1.1.31
   H2O + 6-O-phosphono-D-glucono-1,5-lactone ⇌ H(+) + 6-phosphonatooxy-D-gluconate  (intracellular)
   Genes: MetaCyc_BU293_MONOMER

9. D-glucose-6-phosphate:NADP+ 1-oxidoreductase (MNXR2456_i), EC 1.1.1.49
   H(+) + 6-O-phosphono-D-glucono-1,5-lactone + NADPH ⇌ NADP(+) + beta-D-glucose 6-phosphate(2-)  (intracellular)
   Genes: MetaCyc_BU320_MONOMER

10. D-Fructose 6-phosphate:D-glyceraldehyde-3-phosphate glycolaldehyde transferase (MNXR35646_i), EC 2.2.1.1
   D-xylulose 5-phosphate(2-) + D-erythrose 4-phosphate(2-) ⇌ D-glyceraldehyde 3-phosphate + beta-D-fructofuranose 6-phosphate(2-)  (intracellular)
   Genes: BCTU_059 or MetaCyc_BU094_MONOMER

11. sedoheptulose-7-phosphate:D-glyceraldehyde-3-phosphate glyceronetransferase (MNXR35645_i), EC 2.2.1.2
   D-erythrose 4-phosphate(2-) + beta-D-fructofuranose 6-phosphate(2-) ⇌ sedoheptulose 7-phosphate(2-) + D-glyceraldehyde 3-phosphate  (intracellular)
   Genes: BCTU_058 or MetaCyc_BU093_MONOMER

12. ATP:D-fructose-6-phosphate 1-phosphotransferase (MNXR39694_i), EC 2.7.1.11
   H(+) + D-fructofuranose 1,6-bisphosphate(4-) + ADP ⇌ ATP + beta-D-fructofuranose 6-phosphate(2-)  (intracellular)
   Genes: BCTU_197 or MetaCyc_BU305_MONOMER

13. D-Fructose-1,6-bisphosphate 1-phosphohydrolase (MNXR39683_i), EC 3.1.3.11
   H2O + D-fructofuranose 1,6-bisphosphate(4-) ⇌ beta-D-fructofuranose 6-phosphate(2-) + phosphate  (intracellular)
   Genes: BCTU_197

14. ADP:D-fructose-6-phosphate 1-phosphotransferase (MNXR39702_i), EC 2.7.1.146
   H(+) + AMP + D-fructofuranose 1,6-bisphosphate(4-) ⇌ ADP + beta-D-fructofuranose 6-phosphate(2-)  (intracellular)
   Genes: BCTU_197

15. alpha-D-Glucose 6-phosphate ketol-isomerase (MNXR35757_i), EC 5.3.1.9
   beta-D-fructofuranose 6-phosphate(2-) ⇌ alpha-D-glucose 6-phosphate(2-)  (intracellular)
   Genes: MetaCyc_BU573_MONOMER

16. 2-deoxy-D-ribose 1-phosphate 1,5-phosphomutase (MNXR4396_i), EC 5.4.2.7
   2-deoxy-alpha-D-ribose 1-phosphate(2-) ⇌ 2-deoxy-D-ribofuranose 5-phosphate(2-)  (intracellular)
   Genes: MetaCyc_BU542_MONOMER